A KEGG organism pathway
Organism: Methylocystis parvus (Prokaryotes > Bacteria > Alphaproteobacteria > Methylocystis)
Derived from the reference map by orthology, which does not show that the pathway is active here.
Only part of this genome's gene assignments is listed here. (part 3 of 7)

Reaction sequence 38
1) Phosphatidate <=> CDP-diacylglycerol. CTP + Phosphatidate <=> Diphosphate + CDP-diacylglycerol (R01799, EC 2.7.7.41). Catalysed by phosphatidate cytidylyltransferase: F7D14_00445.
2) CDP-diacylglycerol <=> Phosphatidylserine. CDP-diacylglycerol + L-Serine <=> CMP + Phosphatidylserine (R01800, EC 2.7.8.8). Catalysed by CDP-diacylglycerol---serine O-phosphatidyltransferase: pssA (F7D14_16910).
3) Phosphatidylserine <=> Phosphatidylethanolamine. Phosphatidylserine <=> Phosphatidylethanolamine + CO2 (R02055, EC 4.1.1.65). Catalysed by phosphatidylserine decarboxylase: F7D14_16905.

Reaction sequence 39
1) GDP-mannose <=> GDP-4-dehydro-6-deoxy-D-mannose. Reaction R00888 (gmd), as in step 4 of reaction sequence 23.
2) GDP-4-dehydro-6-deoxy-D-mannose <=> GDP-6-deoxy-D-mannose. GDP-6-deoxy-D-mannose + NAD+ <=> GDP-4-dehydro-6-deoxy-D-mannose + NADH + H+ (R03397, EC 1.1.1.281). Catalysed by GDP-4-dehydro-6-deoxy-D-mannose reductase: F7D14_06745. Alternatively: GDP-6-deoxy-D-mannose + NADP+ <=> GDP-4-dehydro-6-deoxy-D-mannose + NADPH + H+ (R03399, EC 1.1.1.281). Catalysed by GDP-4-dehydro-6-deoxy-D-mannose reductase: F7D14_06745.

Reaction sequence 40
1) L-Serine <=> O-Acetyl-L-serine. L-Serine + Acetyl-CoA <=> O-Acetyl-L-serine + CoA (R00586, EC 2.3.1.30). Catalysed by serine O-acetyltransferase: F7D14_08090, cysE (F7D14_08625), F7D14_10000, cysE (F7D14_11350), cysE (F7D14_11685), F7D14_18185, cysE (F7D14_19190).
2) O-Acetyl-L-serine + Hydrogen sulfide <=> L-Cysteine. O-Acetyl-L-serine + Hydrogen sulfide <=> L-Cysteine + Acetate (R00897, EC 2.5.1.47). Catalysed by cysteine synthase: cysK (F7D14_10005), F7D14_16270, cysK (F7D14_17305).

Reaction sequence 41
1) L-Glutamate <=> gamma-L-Glutamyl-L-cysteine. ATP + L-Glutamate + L-Cysteine <=> ADP + Orthophosphate + gamma-L-Glutamyl-L-cysteine (R00894, EC 6.3.2.2). Catalysed by glutamate---cysteine ligase: F7D14_12460.
2) gamma-L-Glutamyl-L-cysteine <=> Glutathione. ATP + gamma-L-Glutamyl-L-cysteine + Glycine <=> ADP + Orthophosphate + Glutathione (R00497, EC 6.3.2.3). Catalysed by glutathione synthase: gshB (F7D14_13250).

Reaction sequence 42
1) alpha-D-Galactose <=> alpha-D-Galactose 1-phosphate. ATP + alpha-D-Galactose <=> ADP + alpha-D-Galactose 1-phosphate (R01092, EC 2.7.1.6). Catalysed by galactokinase: galK (F7D14_01840).
2) alpha-D-Galactose 1-phosphate <=> UDP-alpha-D-galactose. UDP-glucose + alpha-D-Galactose 1-phosphate <=> D-Glucose 1-phosphate + UDP-alpha-D-galactose (R00955, EC 2.7.7.12). Catalysed by UDPglucose--hexose-1-phosphate uridylyltransferase: F7D14_01845.

Reaction sequence 43
1) Acetyl-CoA <=> Acetyl phosphate. Acetyl-CoA + Orthophosphate <=> CoA + Acetyl phosphate (R00230, EC 2.3.1.8). Catalysed by phosphate acetyltransferase: F7D14_08835, F7D14_11465.
2) Acetyl phosphate <=> Acetate. ATP + Acetate <=> ADP + Acetyl phosphate (R00315, EC 2.7.2.1). Catalysed by acetate kinase: F7D14_03905, F7D14_08825, F7D14_09860.

Reaction sequence 44
1) Methane <=> Methanol. Methane + Hydroquinone + Oxygen <=> Methanol + Quinone + H2O (R09518, EC 1.14.18.3). Catalysed by methane monooxygenase subunit A: F7D14_03105, F7D14_11665, F7D14_16695; methane/ammonia monooxygenase subunit B: F7D14_03100, F7D14_11660, F7D14_16690; methane/ammonia monooxygenase subunit C: F7D14_03110, F7D14_04420, F7D14_05030, F7D14_11670, F7D14_16700, F7D14_17670, F7D14_17815.
2) Methanol <=> Formaldehyde. Methanol + 2 Ferricytochrome cL <=> Formaldehyde + 2 Ferrocytochrome cL + 2 H+ (R01146, EC 1.1.2.10, 1.1.2.7). Catalysed by methanol dehydrogenase (cytochrome c) subunit 1: F7D14_04035; methanol dehydrogenase (cytochrome c) subunit 2: F7D14_04020; lanthanide-dependent methanol dehydrogenase: F7D14_03490, F7D14_03920, F7D14_05105.

Reaction sequence 45
1) (S)-Malate <=> Pyruvate + CO2. (S)-Malate + NADP+ <=> Pyruvate + CO2 + NADPH + H+ (R00216, EC 1.1.1.40). Catalysed by malate dehydrogenase (oxaloacetate-decarboxylating)(NADP+): F7D14_06185.
2) Pyruvate <=> Phosphoenolpyruvate. ATP + Pyruvate + Orthophosphate <=> AMP + Phosphoenolpyruvate + Diphosphate (R00206, EC 2.7.9.1). Catalysed by pyruvate, orthophosphate dikinase: F7D14_01005.

Reaction sequence 46
1) L-Proline <=> (S)-1-Pyrroline-5-carboxylate. L-Proline + Quinone <=> (S)-1-Pyrroline-5-carboxylate + Hydroquinone (R01253, EC 1.5.5.2). Catalysed by RHH-type transcriptional regulator, proline utilization regulon repressor / proline dehydrogenase / delta 1-pyrroline-5-carboxylate dehydrogenase: putA (F7D14_18730).
2) (S)-1-Pyrroline-5-carboxylate <=> L-Glutamate 5-semialdehyde. L-Glutamate 5-semialdehyde <=> (S)-1-Pyrroline-5-carboxylate + H2O (R03314). Non-enzymatic.
3) L-Glutamate 5-semialdehyde <=> L-Glutamate. L-Glutamate 5-semialdehyde + NADP+ + H2O <=> L-Glutamate + NADPH + H+ (R13148, EC 1.2.1.88). Catalysed by RHH-type transcriptional regulator, proline utilization regulon repressor / proline dehydrogenase / delta 1-pyrroline-5-carboxylate dehydrogenase: putA.

Reaction sequence 47
1) UDP-glucose <=> UDP-glucuronate. UDP-glucose + H2O + 2 NAD+ <=> UDP-glucuronate + 2 NADH + 2 H+ (R00286, EC 1.1.1.22). Catalysed by UDPglucose 6-dehydrogenase: F7D14_07890, F7D14_09025.
2) UDP-glucuronate <=> UDP-D-galacturonate (R01385, EC 5.1.3.6). Catalysed by UDP-glucuronate 4-epimerase: F7D14_05370.

Reaction sequence 48
1) UDP-glucose <=> UDP-alpha-D-galactose (R00291, EC 5.1.3.2). Catalysed by UDP-glucose 4-epimerase: galE (F7D14_03675).
2) UDP-alpha-D-galactose <=> UDP-alpha-D-galactofuranose (R00505, EC 5.4.99.9). Catalysed by UDP-galactopyranose mutase: F7D14_15935.

Reaction sequence 49 (genes listed for only part of it)
1) Palmitoyl-CoA <=> trans-Hexadec-2-enoyl-CoA. Palmitoyl-CoA + FAD <=> trans-Hexadec-2-enoyl-CoA + FADH2 (R01279, EC 1.3.8.7). Catalysed by acyl-CoA dehydrogenase: F7D14_14095.
2) trans-Hexadec-2-enoyl-CoA <=> (S)-3-Hydroxyhexadecanoyl-CoA. (S)-3-Hydroxyhexadecanoyl-CoA <=> trans-Hexadec-2-enoyl-CoA + H2O (R04738, EC 4.2.1.17). Catalysed by enoyl-CoA hydratase: F7D14_00015; 3-hydroxyacyl-CoA dehydrogenase / enoyl-CoA hydratase / 3-hydroxybutyryl-CoA epimerase: F7D14_10560.
3) (S)-3-Hydroxyhexadecanoyl-CoA <=> 3-Oxopalmitoyl-CoA. (S)-3-Hydroxyhexadecanoyl-CoA + NAD+ <=> 3-Oxopalmitoyl-CoA + NADH + H+ (R04737, EC 1.1.1.35). Catalysed by 3-hydroxyacyl-CoA dehydrogenase / enoyl-CoA hydratase / 3-hydroxybutyryl-CoA epimerase: F7D14_10560.
4) 3-Oxopalmitoyl-CoA <=> Tetradecanoyl-CoA + Acetyl-CoA. Reaction R03991.
5) Tetradecanoyl-CoA <=> trans-Tetradec-2-enoyl-CoA. Tetradecanoyl-CoA + FAD <=> trans-Tetradec-2-enoyl-CoA + FADH2 (R03990, EC 1.3.8.7). Catalysed by acyl-CoA dehydrogenase: F7D14_14095.
6) trans-Tetradec-2-enoyl-CoA <=> (S)-3-Hydroxytetradecanoyl-CoA. (S)-3-Hydroxytetradecanoyl-CoA <=> trans-Tetradec-2-enoyl-CoA + H2O (R04740, EC 4.2.1.17). Catalysed by enoyl-CoA hydratase: F7D14_00015; 3-hydroxyacyl-CoA dehydrogenase / enoyl-CoA hydratase / 3-hydroxybutyryl-CoA epimerase: F7D14_10560.
7) (S)-3-Hydroxytetradecanoyl-CoA <=> 3-Oxotetradecanoyl-CoA. (S)-3-Hydroxytetradecanoyl-CoA + NAD+ <=> 3-Oxotetradecanoyl-CoA + NADH (R04739, EC 1.1.1.35). Catalysed by 3-hydroxyacyl-CoA dehydrogenase / enoyl-CoA hydratase / 3-hydroxybutyryl-CoA epimerase: F7D14_10560.
8) 3-Oxotetradecanoyl-CoA <=> Lauroyl-CoA + Acetyl-CoA. Reaction R03858.
9) Lauroyl-CoA <=> 2-trans-Dodecenoyl-CoA. Lauroyl-CoA + FAD <=> 2-trans-Dodecenoyl-CoA + FADH2 (R03857, EC 1.3.8.7). Catalysed by acyl-CoA dehydrogenase: F7D14_14095.
10) 2-trans-Dodecenoyl-CoA <=> (S)-3-Hydroxydodecanoyl-CoA. (S)-3-Hydroxydodecanoyl-CoA <=> 2-trans-Dodecenoyl-CoA + H2O (R04170, EC 4.2.1.17). Catalysed by enoyl-CoA hydratase: F7D14_00015; 3-hydroxyacyl-CoA dehydrogenase / enoyl-CoA hydratase / 3-hydroxybutyryl-CoA epimerase: F7D14_10560.
11) (S)-3-Hydroxydodecanoyl-CoA <=> 3-Oxododecanoyl-CoA. (S)-3-Hydroxydodecanoyl-CoA + NAD+ <=> 3-Oxododecanoyl-CoA + NADH + H+ (R04741, EC 1.1.1.35). Catalysed by 3-hydroxyacyl-CoA dehydrogenase / enoyl-CoA hydratase / 3-hydroxybutyryl-CoA epimerase: F7D14_10560.
12) 3-Oxododecanoyl-CoA <=> Decanoyl-CoA + Acetyl-CoA. Reaction R04742.
13) Decanoyl-CoA <=> trans-Dec-2-enoyl-CoA. Decanoyl-CoA + FAD <=> trans-Dec-2-enoyl-CoA + FADH2 (R04754, EC 1.3.8.7). Catalysed by acyl-CoA dehydrogenase: F7D14_14095.
14) trans-Dec-2-enoyl-CoA <=> (S)-Hydroxydecanoyl-CoA. (S)-Hydroxydecanoyl-CoA <=> trans-Dec-2-enoyl-CoA + H2O (R04744, EC 4.2.1.17). Catalysed by enoyl-CoA hydratase: F7D14_00015; 3-hydroxyacyl-CoA dehydrogenase / enoyl-CoA hydratase / 3-hydroxybutyryl-CoA epimerase: F7D14_10560.
15) (S)-Hydroxydecanoyl-CoA <=> 3-Oxodecanoyl-CoA. Reaction R04743.
16) 3-Oxodecanoyl-CoA <=> Octanoyl-CoA + Acetyl-CoA. Reaction R03778.
17) Octanoyl-CoA <=> trans-Oct-2-enoyl-CoA. Octanoyl-CoA + FAD <=> trans-Oct-2-enoyl-CoA + FADH2 (R03777, EC 1.3.8.7). Catalysed by acyl-CoA dehydrogenase: F7D14_14095.
18) trans-Oct-2-enoyl-CoA <=> (S)-3-Hydroxyoctanoyl-CoA. (S)-3-Hydroxyoctanoyl-CoA <=> trans-Oct-2-enoyl-CoA + H2O (R04746, EC 4.2.1.17). Catalysed by enoyl-CoA hydratase: F7D14_00015; 3-hydroxyacyl-CoA dehydrogenase / enoyl-CoA hydratase / 3-hydroxybutyryl-CoA epimerase: F7D14_10560.
19) (S)-3-Hydroxyoctanoyl-CoA <=> 3-Oxooctanoyl-CoA. (S)-3-Hydroxyoctanoyl-CoA + NAD+ <=> 3-Oxooctanoyl-CoA + NADH + H+ (R04745, EC 1.1.1.35). Catalysed by 3-hydroxyacyl-CoA dehydrogenase / enoyl-CoA hydratase / 3-hydroxybutyryl-CoA epimerase: F7D14_10560.
20) 3-Oxooctanoyl-CoA <=> Hexanoyl-CoA + Acetyl-CoA. Reaction R04747.
21) Hexanoyl-CoA <=> trans-Hex-2-enoyl-CoA. Hexanoyl-CoA + FAD <=> trans-Hex-2-enoyl-CoA + FADH2 (R04751, EC 1.3.8.7). Catalysed by acyl-CoA dehydrogenase: F7D14_14095.
22) trans-Hex-2-enoyl-CoA <=> (S)-Hydroxyhexanoyl-CoA. (S)-Hydroxyhexanoyl-CoA <=> trans-Hex-2-enoyl-CoA + H2O (R04749, EC 4.2.1.17). Catalysed by enoyl-CoA hydratase: F7D14_00015; 3-hydroxyacyl-CoA dehydrogenase / enoyl-CoA hydratase / 3-hydroxybutyryl-CoA epimerase: F7D14_10560.
23) (S)-Hydroxyhexanoyl-CoA <=> 3-Oxohexanoyl-CoA. (S)-Hydroxyhexanoyl-CoA + NAD+ <=> 3-Oxohexanoyl-CoA + NADH + H+ (R04748, EC 1.1.1.35). Catalysed by 3-hydroxyacyl-CoA dehydrogenase / enoyl-CoA hydratase / 3-hydroxybutyryl-CoA epimerase: F7D14_10560.
24) 3-Oxohexanoyl-CoA <=> Butanoyl-CoA + Acetyl-CoA. Acetyl-CoA + Butanoyl-CoA <=> CoA + 3-Oxohexanoyl-CoA (R01177, EC 2.3.1.9). Catalysed by acetyl-CoA C-acetyltransferase: F7D14_01590, F7D14_10445, F7D14_10565.
25) Butanoyl-CoA <=> Crotonoyl-CoA. Butanoyl-CoA + FAD <=> FADH2 + Crotonoyl-CoA (R01175, EC 1.3.8.7). Catalysed by acyl-CoA dehydrogenase: F7D14_14095.
26) Crotonoyl-CoA <=> (S)-3-Hydroxybutanoyl-CoA. (S)-3-Hydroxybutanoyl-CoA <=> Crotonoyl-CoA + H2O (R03026, EC 4.2.1.17). Catalysed by enoyl-CoA hydratase: F7D14_00015; 3-hydroxyacyl-CoA dehydrogenase / enoyl-CoA hydratase / 3-hydroxybutyryl-CoA epimerase: F7D14_10560.
27) (S)-3-Hydroxybutanoyl-CoA <=> Acetoacetyl-CoA. (S)-3-Hydroxybutanoyl-CoA + NAD+ <=> Acetoacetyl-CoA + NADH + H+ (R01975, EC 1.1.1.35). Catalysed by 3-hydroxyacyl-CoA dehydrogenase / enoyl-CoA hydratase / 3-hydroxybutyryl-CoA epimerase: F7D14_10560.
28) Acetoacetyl-CoA <=> Acetyl-CoA. 2 Acetyl-CoA <=> CoA + Acetoacetyl-CoA (R00238, EC 2.3.1.9). Catalysed by acetyl-CoA C-acetyltransferase: F7D14_01590, F7D14_10445, F7D14_10565.

Reaction sequence 50 (genes listed for only part of it)
1) Acetyl-CoA <=> Acetoacetyl-CoA. Reaction R00238 (F7D14_01590, F7D14_10445, F7D14_10565), as in step 28 of reaction sequence 49.
2) Acetoacetyl-CoA <=> (R)-3-Hydroxybutanoyl-CoA. (R)-3-Hydroxybutanoyl-CoA + NADP+ <=> Acetoacetyl-CoA + NADPH + H+ (R01977, EC 1.1.1.36). Catalysed by acetoacetyl-CoA reductase: phbB (F7D14_01595).
3) (R)-3-Hydroxybutanoyl-CoA <=> Crotonoyl-CoA. (R)-3-Hydroxybutanoyl-CoA <=> Crotonoyl-CoA + H2O (R03027, EC 4.2.1.55). Catalysed by 3-hydroxybutyryl-CoA dehydratase: F7D14_06100.
4) Crotonoyl-CoA <=> (2S)-Ethylmalonyl-CoA. (2S)-Ethylmalonyl-CoA + NADP+ <=> Crotonoyl-CoA + CO2 + NADPH + H+ (R09291, EC 1.3.1.85). Catalysed by crotonyl-CoA carboxylase/reductase: ccrA (F7D14_06270).
5) (2S)-Ethylmalonyl-CoA <=> (2R)-Ethylmalonyl-CoA (R09979, EC 5.1.99.1). Catalysed by methylmalonyl-CoA/ethylmalonyl-CoA epimerase: mce.
6) (2R)-Ethylmalonyl-CoA <=> (2S)-Methylsuccinyl-CoA (R09292, EC 5.4.99.63). Catalysed by ethylmalonyl-CoA mutase: F7D14_06260.
7) (2S)-Methylsuccinyl-CoA <=> 2-Methylfumaryl-CoA. (2S)-Methylsuccinyl-CoA + Electron-transferring flavoprotein <=> 2-Methylfumaryl-CoA + Reduced electron-transferring flavoprotein (R09293, EC 1.3.8.12). Catalysed by (2S)-methylsuccinyl-CoA dehydrogenase: F7D14_06305.
8) 2-Methylfumaryl-CoA <=> L-erythro-3-Methylmalyl-CoA. L-erythro-3-Methylmalyl-CoA <=> 2-Methylfumaryl-CoA + H2O (R05076, EC 4.2.1.148). Catalysed by 2-methylfumaryl-CoA hydratase: F7D14_17160.
9) L-erythro-3-Methylmalyl-CoA <=> Propanoyl-CoA + Glyoxylate. Propanoyl-CoA + Glyoxylate <=> L-erythro-3-Methylmalyl-CoA (R00934, EC 4.1.3.24). Catalysed by malyl-CoA/(S)-citramalyl-CoA lyase: F7D14_06360, F7D14_09175.
10) Glyoxylate <=> L-Malyl-CoA. Reaction R00473 (F7D14_06360, F7D14_09175), as in step 9 of reaction sequence 7.
11) L-Malyl-CoA <=> (S)-Malate. Reaction R10612.
12) From the product of step 9: Propanoyl-CoA <=> (S)-Methylmalonyl-CoA. Reaction R01859 (F7D14_00075, F7D14_02710), as in step 1 of reaction sequence 36.
13) (S)-Methylmalonyl-CoA <=> (R)-Methylmalonyl-CoA. Reaction R02765 (mce), as in step 2 of reaction sequence 36.
14) (R)-Methylmalonyl-CoA <=> Succinyl-CoA. Reaction R00833 (F7D14_02555, scpA), as in step 3 of reaction sequence 36.

Reaction sequence 51 (genes listed for only part of it)
1) CO2 + D-Ribulose 1,5-bisphosphate <=> 3-Phospho-D-glycerate. Reaction R00024.
2) 3-Phospho-D-glycerate <=> 3-Phospho-D-glyceroyl phosphate. Reaction R01512 (F7D14_04700), as in step 4 of reaction sequence 9.
3) 3-Phospho-D-glyceroyl phosphate <=> D-Glyceraldehyde 3-phosphate. Reaction R01061 (gap), as in step 5 of reaction sequence 9.
4) D-Glyceraldehyde 3-phosphate <=> Glycerone phosphate. Reaction R01015 (F7D14_16775), as in step 6 of reaction sequence 9.
5) D-Glyceraldehyde 3-phosphate + Glycerone phosphate <=> D-Fructose 1,6-bisphosphate. Reaction R01068 (F7D14_04180), as in step 7 of reaction sequence 9.
6) D-Fructose 1,6-bisphosphate <=> D-Fructose 6-phosphate. Reaction R00762 (glpX), as in step 8 of reaction sequence 9.
7) D-Fructose 6-phosphate + D-Glyceraldehyde 3-phosphate <=> D-Erythrose 4-phosphate + D-Xylulose 5-phosphate (R01067, EC 2.2.1.1). Catalysed by transketolase: tkt (F7D14_04170).
8) D-Erythrose 4-phosphate + Glycerone phosphate <=> Sedoheptulose 1,7-bisphosphate. Sedoheptulose 1,7-bisphosphate <=> Glycerone phosphate + D-Erythrose 4-phosphate (R01829, EC 4.1.2.13). Catalysed by fructose-bisphosphate aldolase, class II: F7D14_04180.
9) From the product of step 7: D-Erythrose 4-phosphate + D-Fructose 6-phosphate <=> Sedoheptulose 7-phosphate + D-Glyceraldehyde 3-phosphate. Reaction R08575.
10) From the product of step 8: Sedoheptulose 1,7-bisphosphate <=> Sedoheptulose 7-phosphate. Sedoheptulose 1,7-bisphosphate + H2O <=> Sedoheptulose 7-phosphate + Orthophosphate (R01845, EC 3.1.3.11, 3.1.3.37). Catalysed by fructose-1,6-bisphosphatase II / sedoheptulose-1,7-bisphosphatase: glpX.
11) Sedoheptulose 7-phosphate + D-Glyceraldehyde 3-phosphate <=> D-Ribose 5-phosphate + D-Xylulose 5-phosphate (R01641, EC 2.2.1.1). Catalysed by transketolase: tkt.
12) D-Ribose 5-phosphate <=> D-Ribulose 5-phosphate (R01056, EC 5.3.1.6). Catalysed by ribose 5-phosphate isomerase A: rpiA (F7D14_10325).
13) From the product of step 11: D-Xylulose 5-phosphate <=> D-Ribulose 5-phosphate. D-Ribulose 5-phosphate <=> D-Xylulose 5-phosphate (R01529, EC 5.1.3.1). Catalysed by ribulose-phosphate 3-epimerase: F7D14_04205.
14) D-Ribulose 5-phosphate <=> D-Ribulose 1,5-bisphosphate. ATP + D-Ribulose 5-phosphate <=> ADP + D-Ribulose 1,5-bisphosphate (R01523, EC 2.7.1.19). Catalysed by phosphoribulokinase: F7D14_04165.

Reaction sequence 52 (genes listed for only part of it)
1) Uroporphyrinogen III <=> Precorrin 2. 2 S-Adenosyl-L-methionine + Uroporphyrinogen III <=> 2 S-Adenosyl-L-homocysteine + Precorrin 2 (R03194, EC 2.1.1.107). Catalysed by uroporphyrin-III C-methyltransferase / precorrin-2 dehydrogenase / sirohydrochlorin ferrochelatase: cobA (F7D14_15490).
2) Precorrin 2 <=> Sirohydrochlorin. Precorrin 2 + NAD+ <=> Sirohydrochlorin + NADH + H+ (R03947, EC 1.3.1.76). Catalysed by uroporphyrin-III C-methyltransferase / precorrin-2 dehydrogenase / sirohydrochlorin ferrochelatase: cobA.
3) Sirohydrochlorin <=> Cobalt-sirohydrochlorin. Reaction R05807.
4) Cobalt-sirohydrochlorin <=> Cobalt-factor III. Cobalt-sirohydrochlorin + S-Adenosyl-L-methionine <=> Cobalt-factor III + S-Adenosyl-L-homocysteine (R05808, EC 2.1.1.151). Catalysed by precorrin-2/cobalt-factor-2 C20-methyltransferase: F7D14_00520.
5) Cobalt-factor III <=> Cobalt-precorrin 4. S-Adenosyl-L-methionine + Cobalt-factor III + Reduced acceptor <=> S-Adenosyl-L-homocysteine + Cobalt-precorrin 4 + Acceptor (R11580, EC 2.1.1.272). Catalysed by precorrin-3B C17-methyltransferase / cobalt-factor III methyltransferase: cobJ (F7D14_00525).
6) Cobalt-precorrin 4 <=> Cobalt-precorrin 5A. Cobalt-precorrin 4 + S-Adenosyl-L-methionine <=> Cobalt-precorrin 5A + S-Adenosyl-L-homocysteine (R05810, EC 2.1.1.271). Catalysed by precorrin-4/cobalt-precorrin-4 C11-methyltransferase: cobM (F7D14_00540).
7) Cobalt-precorrin 5A <=> Cobalt-precorrin 5B. Cobalt-precorrin 5A + H2O <=> Cobalt-precorrin 5B + Acetaldehyde (R07772, EC 3.7.1.12). Catalysed by cobalt-precorrin 5A hydrolase: F7D14_00535.
8) Cobalt-precorrin 5B <=> Cobalt-precorrin 6. Cobalt-precorrin 5B + S-Adenosyl-L-methionine <=> Cobalt-precorrin 6 + S-Adenosyl-L-homocysteine (R07773, EC 2.1.1.195). Catalysed by cobalt-precorrin-5B (C1)-methyltransferase: F7D14_02315.
9) Cobalt-precorrin 6 <=> Cobalt-dihydro-precorrin 6. Cobalt-precorrin 6 + NADH + H+ <=> Cobalt-dihydro-precorrin 6 + NAD+ (R05812, EC 1.3.1.106). Catalysed by precorrin-6A/cobalt-precorrin-6A reductase: F7D14_03015.
10) Cobalt-dihydro-precorrin 6 <=> Cobalt-precorrin 7. Cobalt-dihydro-precorrin 6 + S-Adenosyl-L-methionine <=> Cobalt-precorrin 7 + S-Adenosyl-L-homocysteine + CO2 (R07774, EC 2.1.1.196). Catalysed by precorrin-6B C5,15-methyltransferase / cobalt-precorrin-6B C5,C15-methyltransferase: cbiE (F7D14_00530).
11) Cobalt-precorrin 7 <=> Cobalt-precorrin 8. Cobalt-precorrin 7 + S-Adenosyl-L-methionine <=> Cobalt-precorrin 8 + S-Adenosyl-L-homocysteine (R07775, EC 2.1.1.289). Catalysed by precorrin-6B C5,15-methyltransferase / cobalt-precorrin-6B C5,C15-methyltransferase: cbiE.
12) Cobalt-precorrin 8 <=> Cobyrinate (R05814, EC 5.4.99.60). Catalysed by precorrin-8X/cobalt-precorrin-8 methylmutase: F7D14_00515.
13) Cobyrinate <=> Cob(II)yrinate a,c diamide. Cobyrinate + 2 L-Glutamine + 2 ATP + 2 H2O <=> Cob(II)yrinate a,c diamide + 2 L-Glutamate + 2 ADP + 2 Orthophosphate (R05815, EC 6.3.5.11). Catalysed by cobyrinic acid a,c-diamide synthase: F7D14_00545.

Reaction sequence 53 (genes listed for only part of it)
1) Acetyl-CoA <=> Malonyl-CoA. Reaction R00742 (accC, F7D14_13350, F7D14_11895, accB), as in step 1 of reaction sequence 30.
2) Malonyl-CoA <=> 3-Oxopropanoate. Reaction R00740.
3) 3-Oxopropanoate <=> 3-Hydroxypropanoate. Reaction R09289.
4) 3-Hydroxypropanoate <=> 3-Hydroxypropionyl-CoA. Reaction R09286.
5) 3-Hydroxypropionyl-CoA <=> Propenoyl-CoA. 3-Hydroxypropionyl-CoA <=> Propenoyl-CoA + H2O (R03045, EC 4.2.1.17). Catalysed by enoyl-CoA hydratase: F7D14_00015; 3-hydroxyacyl-CoA dehydrogenase / enoyl-CoA hydratase / 3-hydroxybutyryl-CoA epimerase: F7D14_10560.
6) Propenoyl-CoA <=> Propanoyl-CoA. Reaction R00919.
7) Propanoyl-CoA <=> (S)-Methylmalonyl-CoA. Reaction R01859 (F7D14_00075, F7D14_02710), as in step 1 of reaction sequence 36.
8) (S)-Methylmalonyl-CoA <=> (R)-Methylmalonyl-CoA. Reaction R02765 (mce), as in step 2 of reaction sequence 36.
9) (R)-Methylmalonyl-CoA <=> Succinyl-CoA. Reaction R00833 (F7D14_02555, scpA), as in step 3 of reaction sequence 36.
10) Succinyl-CoA <=> Succinate. Reaction R00406.
11) Succinate <=> Fumarate. Reaction R02164 (F7D14_14525, F7D14_14540, sdhC, sdhD), as in step 8 of reaction sequence 2.
12) Fumarate <=> (S)-Malate. Reaction R01082 (fumC), as in step 9 of reaction sequence 2.
13) (S)-Malate <=> L-Malyl-CoA. Reaction R00406.
14) L-Malyl-CoA <=> Acetyl-CoA + Glyoxylate. Reaction R00473 (F7D14_06360, F7D14_09175), as in step 9 of reaction sequence 7.
15) From the product of step 6: Propanoyl-CoA <=> L-erythro-3-Methylmalyl-CoA. Reaction R00934 (F7D14_06360, F7D14_09175), as in step 9 of reaction sequence 50.
16) L-erythro-3-Methylmalyl-CoA <=> 2-Methylfumaryl-CoA. Reaction R05076 (F7D14_17160), as in step 8 of reaction sequence 50.
17) 2-Methylfumaryl-CoA <=> 3-Methylfumaryl-CoA. Reaction R09283.
18) 3-Methylfumaryl-CoA <=> (3S)-Citramalyl-CoA. Reaction R09282.
19) (3S)-Citramalyl-CoA <=> Acetyl-CoA + Pyruvate (R00237, EC 4.1.3.25). Catalysed by malyl-CoA/(S)-citramalyl-CoA lyase: F7D14_06360, F7D14_09175.

Reaction sequence 54 (genes listed for only part of it)
1) GTP <=> Formamidopyrimidine nucleoside triphosphate. Reaction R00428 (folE), as in step 1 of reaction sequence 10.
2) Formamidopyrimidine nucleoside triphosphate <=> 2,5-Diaminopyrimidine nucleoside triphosphate. Reaction R05046 (folE), as in step 2 of reaction sequence 10.
3) 2,5-Diaminopyrimidine nucleoside triphosphate <=> 2,5-Diamino-6-(5'-triphosphoryl-3',4'-trihydroxy-2'-oxopentyl)-amino-4-oxopyrimidine. Reaction R05048 (folE), as in step 3 of reaction sequence 10.
4) 2,5-Diamino-6-(5'-triphosphoryl-3',4'-trihydroxy-2'-oxopentyl)-amino-4-oxopyrimidine <=> 7,8-Dihydroneopterin 3'-triphosphate. Reaction R04639 (folE), as in step 4 of reaction sequence 10.
5) 7,8-Dihydroneopterin 3'-triphosphate <=> Dihydroneopterin phosphate. Reaction R04638.
6) Dihydroneopterin phosphate <=> 7,8-Dihydroneopterin. Reaction R04621.
7) 7,8-Dihydroneopterin <=> 6-(Hydroxymethyl)-7,8-dihydropterin. Reaction R03504.
8) 6-(Hydroxymethyl)-7,8-dihydropterin <=> 6-Hydroxymethyl-7,8-dihydropterin diphosphate. ATP + 6-(Hydroxymethyl)-7,8-dihydropterin <=> AMP + 6-Hydroxymethyl-7,8-dihydropterin diphosphate (R03503, EC 2.7.6.3). Catalysed by 2-amino-4-hydroxy-6-hydroxymethyldihydropteridine diphosphokinase: folK (F7D14_03115).
9) From the product of step 7: 6-(Hydroxymethyl)-7,8-dihydropterin <=> Dihydropteroate. 6-(Hydroxymethyl)-7,8-dihydropterin + 4-Aminobenzoate <=> Dihydropteroate + H2O (R03066, EC 2.5.1.15). Catalysed by dihydropteroate synthase: folP (F7D14_03120).
10) From the product of step 8: 6-Hydroxymethyl-7,8-dihydropterin diphosphate <=> Dihydropteroate. 6-Hydroxymethyl-7,8-dihydropterin diphosphate + 4-Aminobenzoate <=> Diphosphate + Dihydropteroate (R03067, EC 2.5.1.15). Catalysed by dihydropteroate synthase: folP.
11) Dihydropteroate <=> Dihydrofolate. ATP + Dihydropteroate + L-Glutamate <=> ADP + Orthophosphate + Dihydrofolate (R02237, EC 6.3.2.12, 6.3.2.17). Catalysed by dihydrofolate synthase / folylpolyglutamate synthase: F7D14_11890.
12) Dihydrofolate <=> Tetrahydrofolate. Tetrahydrofolate + NAD+ <=> Dihydrofolate + NADH + H+ (R00936, EC 1.5.1.3). Catalysed by dihydrofolate reductase: F7D14_14150. Alternatively: Tetrahydrofolate + NADP+ <=> Dihydrofolate + NADPH + H+ (R00939, EC 1.5.1.3). Catalysed by dihydrofolate reductase: F7D14_14150.

Reaction sequence 55 (genes listed for only part of it)
1) Uroporphyrinogen III <=> Precorrin 2. Reaction R03194 (cobA), as in step 1 of reaction sequence 52.
2) Precorrin 2 <=> Precorrin 3A. S-Adenosyl-L-methionine + Precorrin 2 <=> S-Adenosyl-L-homocysteine + Precorrin 3A + H+ (R03948, EC 2.1.1.130). Catalysed by precorrin-2/cobalt-factor-2 C20-methyltransferase: F7D14_00520.
3) Precorrin 3A <=> Precorrin 3B. Precorrin 3A + Oxygen + NADH + H+ <=> Precorrin 3B + NAD+ + H2O (R05217, EC 1.14.13.83). Catalysed by precorrin-3B synthase: F7D14_00510.
4) Precorrin 3B <=> Precorrin 4. S-Adenosyl-L-methionine + Precorrin 3B <=> S-Adenosyl-L-homocysteine + Precorrin 4 (R05180, EC 2.1.1.131). Catalysed by precorrin-3B C17-methyltransferase / cobalt-factor III methyltransferase: cobJ.
5) Precorrin 4 <=> Precorrin 5. S-Adenosyl-L-methionine + Precorrin 4 <=> S-Adenosyl-L-homocysteine + Precorrin 5 (R05181, EC 2.1.1.133). Catalysed by precorrin-4/cobalt-precorrin-4 C11-methyltransferase: cobM.
6) Precorrin 5 <=> Precorrin 6X. Reaction R05219.
7) Precorrin 6X <=> Precorrin 6Y. Precorrin 6Y + NADP+ <=> Precorrin 6X + NADPH + H+ (R05150, EC 1.3.1.54). Catalysed by precorrin-6A/cobalt-precorrin-6A reductase: F7D14_03015.
8) Precorrin 6Y <=> Precorrin 8X. 2 S-Adenosyl-L-methionine + Precorrin 6Y <=> 2 S-Adenosyl-L-homocysteine + Precorrin 8X + CO2 (R05149, EC 2.1.1.132). Catalysed by precorrin-6B C5,15-methyltransferase / cobalt-precorrin-6B C5,C15-methyltransferase: cbiE.
9) Precorrin 8X <=> Hydrogenobyrinate (R05177, EC 5.4.99.61). Catalysed by precorrin-8X/cobalt-precorrin-8 methylmutase: F7D14_00515.
10) Hydrogenobyrinate <=> Hydrogenobyrinate a,c diamide. Hydrogenobyrinate + 2 L-Glutamine + 2 ATP + 2 H2O <=> Hydrogenobyrinate a,c diamide + 2 Orthophosphate + 2 L-Glutamate + 2 ADP (R05224, EC 6.3.5.9). Catalysed by cobyrinic acid a,c-diamide synthase: F7D14_00545.
11) Hydrogenobyrinate a,c diamide <=> Cob(II)yrinate a,c diamide. Hydrogenobyrinate a,c diamide + Cobalt ion + ATP + H2O <=> Cob(II)yrinate a,c diamide + Orthophosphate + ADP + H+ (R05227, EC 6.6.1.2). Catalysed by cobaltochelatase CobN: cobN (F7D14_00505); cobaltochelatase CobS: cobS (F7D14_05715); cobaltochelatase CobT: cobT (F7D14_05125).

Reaction sequence 56 (genes listed for only part of it)
1) alpha-D-Glucose <=> alpha-D-Glucose 6-phosphate. Reaction R01786 or R02189 or R09085.
2) alpha-D-Glucose 6-phosphate <=> D-Fructose 6-phosphate (R13199, EC 5.3.1.9). Catalysed by glucose-6-phosphate isomerase: F7D14_00830.
3) D-Fructose 6-phosphate <=> D-Fructose 1,6-bisphosphate. ATP + D-Fructose 6-phosphate <=> ADP + D-Fructose 1,6-bisphosphate (R00756, EC 2.7.1.11). Catalysed by ATP-dependent phosphofructokinase / diphosphate-dependent phosphofructokinase: F7D14_02680.
4) D-Fructose 1,6-bisphosphate <=> Glycerone phosphate + D-Glyceraldehyde 3-phosphate. Reaction R01068 (F7D14_04180), as in step 7 of reaction sequence 9.
5) Glycerone phosphate <=> D-Glyceraldehyde 3-phosphate. Reaction R01015 (F7D14_16775), as in step 6 of reaction sequence 9.
6) D-Glyceraldehyde 3-phosphate <=> 3-Phospho-D-glyceroyl phosphate. Reaction R01061 (gap), as in step 5 of reaction sequence 9.
7) 3-Phospho-D-glyceroyl phosphate <=> 3-Phospho-D-glycerate. Reaction R01512 (F7D14_04700), as in step 4 of reaction sequence 9.
8) 3-Phospho-D-glycerate <=> 2-Phospho-D-glycerate. Reaction R01518 (F7D14_15475, F7D14_06415), as in step 3 of reaction sequence 9.
9) 2-Phospho-D-glycerate <=> Phosphoenolpyruvate. Reaction R00658 (F7D14_02435), as in step 5 of reaction sequence 7.
10) Phosphoenolpyruvate <=> Pyruvate. ATP + Pyruvate <=> ADP + Phosphoenolpyruvate (R00200, EC 2.7.1.40). Catalysed by pyruvate kinase: F7D14_04215, pyk (F7D14_16535).

Reaction sequence 57 (genes listed for only part of it)
1) L-Glutamate <=> L-Glutamyl-tRNA(Glu). tRNA(Glu) + L-Glutamate + ATP <=> L-Glutamyl-tRNA(Glu) + Diphosphate + AMP (R05578, EC 6.1.1.17). Catalysed by glutamyl-tRNA synthetase: F7D14_10285, F7D14_19240.
2) L-Glutamyl-tRNA(Glu) <=> (S)-4-Amino-5-oxopentanoate. Reaction R04109.
3) (S)-4-Amino-5-oxopentanoate <=> 5-Aminolevulinate. Reaction R02272.
4) 5-Aminolevulinate <=> Porphobilinogen. 2 5-Aminolevulinate <=> Porphobilinogen + 2 H2O (R00036, EC 4.2.1.24). Catalysed by porphobilinogen synthase: hemB (F7D14_16555).
5) Porphobilinogen <=> Hydroxymethylbilane. 4 Porphobilinogen + H2O <=> Hydroxymethylbilane + 4 Ammonia (R00084, EC 2.5.1.61). Catalysed by hydroxymethylbilane synthase: hemC (F7D14_15505).
6) Hydroxymethylbilane <=> Uroporphyrinogen III. Hydroxymethylbilane <=> Uroporphyrinogen III + H2O (R03165, EC 4.2.1.75). Catalysed by uroporphyrinogen-III synthase: F7D14_15500.
7) Uroporphyrinogen III <=> Coproporphyrinogen III. Uroporphyrinogen III <=> Coproporphyrinogen III + 4 CO2 (R03197, EC 4.1.1.37). Catalysed by uroporphyrinogen decarboxylase: F7D14_06025.
8) Coproporphyrinogen III <=> Protoporphyrinogen IX. Coproporphyrinogen III + Oxygen <=> Protoporphyrinogen IX + 2 CO2 + 2 H2O (R03220, EC 1.3.3.3). Catalysed by coproporphyrinogen III oxidase: hemF (F7D14_14730). Alternatively: Coproporphyrinogen III + 2 S-Adenosyl-L-methionine <=> Protoporphyrinogen IX + 2 CO2 + 2 L-Methionine + 2 5'-Deoxyadenosine (R06895, EC 1.3.98.3). Catalysed by oxygen-independent coproporphyrinogen III oxidase: hemN (F7D14_18935).
9) Protoporphyrinogen IX <=> Protoporphyrin. Protoporphyrinogen IX + 3 Acceptor <=> Protoporphyrin + 3 Reduced acceptor (R12605, EC 1.3.99.-). Catalysed by protoporphyrinogen IX oxidase: hemJ (F7D14_06020).
10) Protoporphyrin <=> Heme. Protoporphyrin + Fe2+ <=> Heme + 2 H+ (R00310, EC 4.98.1.1). Catalysed by protoporphyrin/coproporphyrin ferrochelatase: F7D14_09315.

Reaction sequence 58
1) Cob(II)yrinate a,c diamide <=> Adenosyl cobyrinate a,c diamide. 2 ATP + 2 Cob(II)yrinate a,c diamide + [Reduced NADPH---hemoprotein reductase] <=> 2 Triphosphate + 2 Adenosyl cobyrinate a,c diamide + [Oxidized NADPH---hemoprotein reductase] (R12184, EC 2.5.1.17). Catalysed by cob(I)alamin adenosyltransferase: F7D14_04985; cob(I)alamin adenosyltransferase: cobO (F7D14_00485).
2) Adenosyl cobyrinate a,c diamide <=> Adenosyl cobyrinate hexaamide. Adenosyl cobyrinate a,c diamide + 4 L-Glutamine + 4 ATP + 4 H2O <=> Adenosyl cobyrinate hexaamide + 4 L-Glutamate + 4 Orthophosphate + 4 ADP (R05225, EC 6.3.5.10). Catalysed by adenosylcobyric acid synthase: F7D14_03010.
3) Adenosyl cobyrinate hexaamide <=> Adenosyl cobinamide. ATP + Adenosyl cobyrinate hexaamide + (R)-1-Aminopropan-2-ol <=> ADP + Orthophosphate + Adenosyl cobinamide (R07302, EC 6.3.1.10). Catalysed by adenosylcobinamide-phosphate synthase: cobD (F7D14_02325).

This pathway is Metabolic pathways - Methylocystis parvus.
KEGG pathway mpar01100
